One subsystem of AGORA 1.03 Ochrobactrum intermedium LMG 3301, a genome-scale metabolic model of Ochrobactrum intermedium LMG 3301: 28 reactions and 24 genes.

reaction | equation | compartment | EC | gene rule | PMID
Cobinamide adenyltransferase | ATP + Cobinamide + H+ ⇌ Adenosyl cobinamide + triphosphate(5-) | cytosol | 2.5.1.17 | g.2725.peg.405 | -
adenosylcobinamide amidohydrolase | adenosyl-cobyric acid + 1-Aminopropan-2-ol ⇌ Adenosyl cobinamide + H2O | cytosol | - | g.2725.peg.3052 | -
Adenosyl cobinamide kinase | Adenosyl cobinamide + ATP → Adenosyl cobinamide phosphate + ADP + H+ | cytosol | 2.7.1.156 | g.2725.peg.985 | -
Adenosyl cobinamide phosphate guanyltransferase | Adenosyl cobinamide phosphate + GTP + H+ → Adenosine-GDP-cobinamide + Diphosphate | cytosol | 2.7.7.62 | 641118.3.peg.1469 | -
Adenosylcobalamin 5-phosphate synthase | Adenosine-GDP-cobinamide + N1-(alpha-D-ribosyl)-5,6-dimethylbenzimidazole → Adenosylcobalamin + GMP + H+ | cytosol | 2.7.8.26 | 641118.3.peg.999 | -
Adenosyl cobinamide kinase (GTP) | Adenosyl cobinamide + GTP → Adenosyl cobinamide phosphate + GDP + H+ | cytosol | - | g.2725.peg.985 | -
cobaltochelatase | ATP + Co2+ + H2O + Hydrogenobyrinate a,c diamide → ADP + Cob(II)yrinate a,c diamide + 3 H+ + phosphate | cytosol | 6.6.1.2 | 641118.3.peg.1468 or 641118.3.peg.2392 or 641118.3.peg.2393 | -
cob(II)yrinic acid a,c-diamide reductase | 2 Cob(II)yrinate a,c diamide + NADH → 2 Cob(I)yrinate a,c diamide + H+ + NAD+ | cytosol | - | 641118.3.peg.1466 or 641118.3.peg.2294 | -
cob(I)yrinic acid a,c-diamide adenosyltransferase | ATP + Cob(I)yrinate a,c diamide + H+ → Adenosyl cobyrinate diamide + triphosphate(5-) | cytosol | 2.5.1.17 | 641118.3.peg.1466 or 641118.3.peg.2294 | -
adenosylcobyric acid synthase (glutamine-hydrolysing) | Adenosyl cobyrinate diamide + 4 ATP + 4 L-glutamine + 4 H2O → adenosyl-cobyric acid + 4 ADP + 4 L-glutamate(1-) + 4 H+ + 4 phosphate | cytosol | 6.3.5.10 | 641118.3.peg.1472 | -
adenosylcobinamide-phosphate synthase | adenosyl-cobyric acid + 1-Aminopropan-2-ol + ATP → Adenosyl cobinamide + ADP + H+ + phosphate | cytosol | 6.3.1.10 | g.2725.peg.802 | -
adenosylcobinamide-phosphate synthase | adenosyl-cobyric acid + D-1-Aminopropan-2-ol O-phosphate + ATP → Adenosyl cobinamide phosphate + ADP + H+ + phosphate | cytosol | 6.3.1.10 | 641118.3.peg.1456 | -
precorrin-2 C20-methyltransferase | S-Adenosyl-L-methionine + cobalt-precorrin 2 → S-Adenosyl-L-homocysteine + cobalt-precorrin 3 + H+ | cytosol | 2.1.1.151 | g.2725.peg.359 | -
S adenosyl L methionine precorrin 1 C methyltransferase | S-Adenosyl-L-methionine + Precorrin 1 ⇌ S-Adenosyl-L-homocysteine + dihydrosirohydrochlorin | cytosol | - | g.2725.peg.516 or g.2725.peg.1713 | -
S adenosyl L methionine uroporphyrinogen III C methyltransferase | S-Adenosyl-L-methionine + Uroporphyrinogen III ⇌ S-Adenosyl-L-homocysteine + H+ + Precorrin 1 | cytosol | - | g.2725.peg.1713 or g.2725.peg.516 | -
precorrin-2 C20-methyltransferase | S-Adenosyl-L-methionine + dihydrosirohydrochlorin → S-Adenosyl-L-homocysteine + H+ + Precorrin 3 A | cytosol | 2.1.1.130 | g.2725.peg.359 | -
Cobalamin biosynthesis protein CobG | H+ + 0.5 O2 + Precorrin 3 A ⇌ Precorrin 3B | cytosol | - | g.2725.peg.37 | -
precorrin-3B C17-methyltransferase | S-Adenosyl-L-methionine + Precorrin 3B → S-Adenosyl-L-homocysteine + 3 H+ + Precorrin 4 | cytosol | 2.1.1.131 | g.2725.peg.380 | -
precorrin-4 C11-methyltransferase | S-Adenosyl-L-methionine + Precorrin 4 → S-Adenosyl-L-homocysteine + H+ + Precorrin 5 | cytosol | 2.1.1.133 | g.2725.peg.214 | -
sirohydrochlorin dehydrogenase (NAD) | dihydrosirohydrochlorin + NAD+ → H+ + NADH + sirohydrochlorin | cytosol | 1.3.1.76 | unknown gene | -
sirohydrochlorin ferrochelatase | Fe2+ + sirohydrochlorin → 3 H+ + Siroheme | cytosol | 4.99.1.4 | g.2725.peg.1713 | -
precorrin-3B C17-methyltransferase | S-Adenosyl-L-methionine + cobalt-precorrin 3 → S-Adenosyl-L-homocysteine + cobalt-precorrin 4 | cytosol | 2.1.1.131 | g.2725.peg.380 | -
precorrin-4 C11-methyltransferase | S-Adenosyl-L-methionine + cobalt-precorrin 4 → S-Adenosyl-L-homocysteine + cobalt-precorrin 5 + H+ | cytosol | 2.1.1.133 | g.2725.peg.214 | -
precorrin-8X methylmutase | cobalt-precorrin 8 ⇌ Cobyrinate | cytosol | 5.4.99.60 | 641118.3.peg.1449 | -
Oxygen Independent coproporphyrinogen-III oxidase | 2 S-Adenosyl-L-methionine + Coproporphyrinogen III → 2 CO2 + 2 5-Deoxyadenosine + 2 L-methionine + Protoporphyrinogen IX | cytosol | 1.3.98.3, 1.3.99.22 | g.2725.peg.4064 | -
precorrin-8X methylmutase | H+ + Precorrin 8 → Hydrogenobyrinate | cytosol | 5.4.99.61 | g.2725.peg.321 or g.2725.peg.4285 | -
alpha-ribazole 5-phosphate phosphatase | N1-(5-Phospho-alpha-D-ribosyl)-5,6-dimethylbenzimidazole + H2O → phosphate + N1-(alpha-D-ribosyl)-5,6-dimethylbenzimidazole | cytosol | 3.1.3.73 | unknown gene | -
threonine-phosphate decarboxylase | H+ + L-Threonine O-3-phosphate → D-1-Aminopropan-2-ol O-phosphate + CO2 | cytosol | - | g.2725.peg.920 | -

Subsystem: Vitamin B12 metabolism